Steroid biosynthesis in Saccharomyces cerevisiae S288C
Subsystem of The Consensus Genome-Scale Metabolic Model of Yeast (SysBioChalmers/workshops), a genome-scale metabolic model of Saccharomyces cerevisiae S288C. It holds 115 reactions and 25 genes.

1. acyl-CoA:sterol acyltransferase (oleoyl-CoA:episterol), ER membrane, EC 2.3.1.26
   oleoyl-CoA + episterol <-> CoA + episteryl oleate  (endoplasmic reticulum membrane)
   Genes: ARE1

2. acyl-CoA:sterol acyltransferase (oleoyl-CoA:ergosterol), ER membrane, EC 2.3.1.26
   oleoyl-CoA + ergosterol <-> CoA + ergosteryl oleate  (endoplasmic reticulum membrane)
   Genes: ARE1 or ARE2
   MetaNetX MNXR119161

3. acyl-CoA:sterol acyltransferase (oleoyl-CoA:fecosterol), ER membrane, EC 2.3.1.26
   oleoyl-CoA + fecosterol <-> CoA + fecosteryl oleate  (endoplasmic reticulum membrane)
   Genes: ARE1

4. acyl-CoA:sterol acyltransferase (oleoyl-CoA:lanosterol), ER membrane, EC 2.3.1.26
   oleoyl-CoA + lanosterol <-> CoA + lanosteryl oleate  (endoplasmic reticulum membrane)
   Genes: ARE1
   MetaNetX MNXR119159

5. acyl-CoA:sterol acyltransferase (oleoyl-CoA:zymosterol), ER membrane, EC 2.3.1.26
   oleoyl-CoA + zymosterol <-> CoA + zymosteryl oleate  (endoplasmic reticulum membrane)
   Genes: ARE1

6. acyl-CoA:sterol acyltransferase (palmitoleoyl-CoA:episterol), ER membrane, EC 2.3.1.26
   palmitoleoyl-CoA(4-) + episterol <-> CoA + episteryl palmitoleate  (endoplasmic reticulum membrane)
   Genes: ARE1

7. acyl-CoA:sterol acyltransferase (palmitoleoyl-CoA:ergosterol), ER membrane, EC 2.3.1.26
   palmitoleoyl-CoA(4-) + ergosterol <-> CoA + ergosteryl palmitoleate  (endoplasmic reticulum membrane)
   Genes: ARE1 or ARE2

8. acyl-CoA:sterol acyltransferase (palmitoleoyl-CoA:fecosterol), ER membrane, EC 2.3.1.26
   palmitoleoyl-CoA(4-) + fecosterol <-> CoA + fecosteryl palmitoleate  (endoplasmic reticulum membrane)
   Genes: ARE1

9. acyl-CoA:sterol acyltransferase (palmitoleoyl-CoA:lanosterol), ER membrane, EC 2.3.1.26
   palmitoleoyl-CoA(4-) + lanosterol <-> CoA + lanosteryl palmitoleate  (endoplasmic reticulum membrane)
   Genes: ARE1

10. acyl-CoA:sterol acyltransferase (palmitoleoyl-CoA:zymosterol), ER membrane, EC 2.3.1.26
   palmitoleoyl-CoA(4-) + zymosterol <-> CoA + zymosteryl palmitoleate  (endoplasmic reticulum membrane)
   Genes: ARE1

11. C-s24 sterol reductase, EC 1.3.1.71
   ergosta-5,7,22,24(28)-tetraen-3beta-ol + H+ + NADPH -> ergosterol + NADP(+)  (endoplasmic reticulum)
   Genes: ERG4
   KEGG R05641; MetaNetX MNXR96407

12. lanosterol synthase, EC 5.4.99.7
   (S)-2,3-epoxysqualene -> lanosterol  (cytoplasm)
   Genes: ERG7
   KEGG R03199; MetaNetX MNXR101117

13. cytochrome P450 lanosterol 14-alpha-demethylase (NADP), EC 1.14.13.70, 1.6.2.4
   2 H+ + lanosterol + 3 NADPH + 3 oxygen -> 4,4-dimethyl-5alpha-cholesta-8,14,24-trien-3beta-ol + formate + 4 H2O + 3 NADP(+)  (cytoplasm)
   Genes: ERG11 and NCP1
   KEGG R05640; MetaNetX MNXR109729

14. C-14 sterol reductase, EC 1.3.1.70
   4,4-dimethyl-5alpha-cholesta-8,14,24-trien-3beta-ol + H+ + NADPH -> 14-demethyllanosterol + NADP(+)  (cytoplasm)
   Genes: ERG24
   KEGG R05639; MetaNetX MNXR109728

15. C-4 sterol methyl oxidase (4,4-dimethylzymosterol), EC 1.14.13.72
   14-demethyllanosterol + 3 H+ + 3 NADPH + 3 oxygen -> 4beta-methylzymosterol-4alpha-carboxylic acid + 4 H2O + 3 NADP(+)  (cytoplasm)
   Genes: ERG25
   KEGG R07509; MetaNetX MNXR111130

16. C-3 sterol dehydrogenase (4-methylzymosterol), EC 1.1.1.170
   4beta-methylzymosterol-4alpha-carboxylic acid + NAD -> 3-dehydro-4-methylzymosterol + CO2 + H+ + NADH  (cytoplasm)
   Genes: ERG26
   MetaNetX MNXR128630

17. C-3 sterol keto reductase (4-methylzymosterol), EC 1.1.1.270
   3-dehydro-4-methylzymosterol + H+ + NADPH -> 4alpha-methylzymosterol + NADP(+)  (cytoplasm)
   Genes: ERG27
   KEGG R07495; MetaNetX MNXR111123

18. C-4 methyl sterol oxidase, EC 1.14.13.72
   4alpha-methylzymosterol + H+ + NADPH + oxygen -> H2O + NADP(+) + zymosterol intermediate 1a  (cytoplasm)
   Genes: ERG25
   MetaNetX MNXR128521

19. C-3 sterol dehydrogenase, EC 1.1.1.170
   NADP(+) + zymosterol intermediate 1c -> CO2 + H+ + NADPH + zymosterol intermediate 2  (cytoplasm)
   Genes: ERG26

20. C-3 sterol keto reductase (zymosterol), EC 1.1.1.270
   H+ + NADPH + zymosterol intermediate 2 -> NADP(+) + zymosterol  (cytoplasm)
   Genes: ERG27
   MetaNetX MNXR123719

21. S-adenosyl-methionine delta-24-sterol-c-methyltransferase, EC 2.1.1.41
   S-adenosyl-L-methionine + zymosterol -> fecosterol + H+ + S-adenosyl-L-homocysteine  (cytoplasm)
   Genes: ERG6
   KEGG R04427; MetaNetX MNXR104270

22. C-8 sterol isomerase, EC 5.-.-.-
   fecosterol -> episterol  (cytoplasm)
   Genes: ERG2
   KEGG R07497; MetaNetX MNXR96432

23. C-5 sterol desaturase, EC 1.14.19.20
   episterol + H+ + NADPH + oxygen -> ergosta-5,7,24(28)-trien-3beta-ol + 2 H2O + NADP(+)  (cytoplasm)
   Genes: ERG3
   MetaNetX MNXR126641

24. C-22 sterol desaturase (NADP), EC 1.14.19.41
   ergosta-5,7,24(28)-trien-3beta-ol + H+ + NADPH + oxygen -> ergosta-5,7,22,24(28)-tetraen-3beta-ol + 2 H2O + NADP(+)  (cytoplasm)
   Genes: ERG5
   MetaNetX MNXR123636

25. C-4 methyl sterol oxidase, EC 1.14.13.72
   H+ + NADPH + oxygen + zymosterol intermediate 1a -> 2 H2O + NADP(+) + zymosterol intermediate 1b  (cytoplasm)
   Genes: ERG25
   MetaNetX MNXR128522

26. C-4 methyl sterol oxidase, EC 1.14.13.72
   H+ + NADPH + oxygen + zymosterol intermediate 1b -> H2O + NADP(+) + zymosterol intermediate 1c  (cytoplasm)
   Genes: ERG25

27. squalene epoxidase (NAD), EC 1.14.14.17
   H+ + NADH + oxygen + squalene -> (S)-2,3-epoxysqualene + H2O + NAD  (endoplasmic reticulum)
   Genes: ERG1
   MetaNetX MNXR104528

28. squalene epoxidase (NADP), EC 1.14.14.17
   H+ + NADPH + oxygen + squalene -> (S)-2,3-epoxysqualene + H2O + NADP(+)  (endoplasmic reticulum)
   Genes: ERG1
   KEGG R02874; MetaNetX MNXR104447

29. squalene synthase, EC 2.5.1.21
   2 farnesyl diphosphate + H+ + NADPH -> 2 diphosphate + NADP(+) + squalene  (cytoplasm)
   Genes: ERG9
   KEGG R06223; MetaNetX MNXR104529

30. 1-acyl-sn-glycerol-3-phosphate acyltransferase (1-16:0, 2-18:1), lipid particle, EC 2.3.1.51, 3.1.1.3
   oleoyl-CoA + 1-acyl-sn-glycerol 3-phosphate (16:0) -> CoA + phosphatidate (1-16:0, 2-18:1)  (lipid particle)
   Genes: SLC1 or TGL4 or TGL5

31. 1-acyl-sn-glycerol-3-phosphate acyltransferase (1-16:1, 2-18:1), lipid particle, EC 2.3.1.51, 3.1.1.3
   oleoyl-CoA + 1-acyl-sn-glycerol 3-phosphate (16:1) -> CoA + phosphatidate (1-16:1, 2-18:1)  (lipid particle)
   Genes: SLC1 or TGL4 or TGL5

32. 1-acyl-sn-glycerol-3-phosphate acyltransferase (1-18:0, 2-18:1), lipid particle, EC 2.3.1.51, 3.1.1.3
   oleoyl-CoA + 1-acyl-sn-glycerol 3-phosphate (18:0) -> CoA + phosphatidate (1-18:0, 2-18:1)  (lipid particle)
   Genes: SLC1 or TGL4 or TGL5

33. 1-acyl-sn-glycerol-3-phosphate acyltransferase (1-18:1, 2-18:1), lipid particle, EC 2.3.1.51, 3.1.1.3
   oleoyl-CoA + 1-acyl-sn-glycerol 3-phosphate (18:1) -> CoA + phosphatidate (1-18:1, 2-18:1)  (lipid particle)
   Genes: SLC1 or TGL4 or TGL5

34. diacylglycerol acyltransferase (1-16:0, 2-16:1, 3-16:0), ER membrane, EC 2.3.1.20, 2.3.1.22, 2.3.1.26
   palmitoyl-CoA + diglyceride (1-16:0, 2-16:1) -> CoA + triglyceride (1-16:0, 2-16:1, 3-16:0)  (endoplasmic reticulum membrane)
   Genes: ARE1 or ARE2 or DGA1

35. diacylglycerol acyltransferase (1-16:0, 2-18:1, 3-16:0), ER membrane, EC 2.3.1.20, 2.3.1.22, 2.3.1.26
   palmitoyl-CoA + diglyceride (1-16:0, 2-18:1) -> CoA + triglyceride (1-16:0, 2-18:1, 3-16:0)  (endoplasmic reticulum membrane)
   Genes: ARE1 or ARE2 or DGA1

36. diacylglycerol acyltransferase (1-16:1, 2-16:1, 3-16:0), ER membrane, EC 2.3.1.20, 2.3.1.22, 2.3.1.26
   palmitoyl-CoA + diglyceride (1-16:1, 2-16:1) -> CoA + triglyceride (1-16:1, 2-16:1, 3-16:0)  (endoplasmic reticulum membrane)
   Genes: ARE1 or ARE2 or DGA1

37. diacylglycerol acyltransferase (1-16:1, 2-18:1, 3-16:0), ER membrane, EC 2.3.1.20, 2.3.1.22, 2.3.1.26
   palmitoyl-CoA + diglyceride (1-16:1, 2-18:1) -> CoA + triglyceride (1-16:1, 2-18:1, 3-16:0)  (endoplasmic reticulum membrane)
   Genes: ARE1 or ARE2 or DGA1

38. diacylglycerol acyltransferase (1-18:0, 2-16:1, 3-16:0), ER membrane, EC 2.3.1.20, 2.3.1.22, 2.3.1.26
   palmitoyl-CoA + diglyceride (1-18:0, 2-16:1) -> CoA + triglyceride (1-18:0, 2-16:1, 3-16:0)  (endoplasmic reticulum membrane)
   Genes: ARE1 or ARE2 or DGA1

39. diacylglycerol acyltransferase (1-18:0, 2-18:1, 3-16:0), ER membrane, EC 2.3.1.20, 2.3.1.22, 2.3.1.26
   palmitoyl-CoA + diglyceride (1-18:0, 2-18:1) -> CoA + triglyceride (1-18:0, 2-18:1, 3-16:0)  (endoplasmic reticulum membrane)
   Genes: ARE1 or ARE2 or DGA1

40. diacylglycerol acyltransferase (1-18:1, 2-16:1, 3-16:0), ER membrane, EC 2.3.1.20, 2.3.1.22, 2.3.1.26
   palmitoyl-CoA + diglyceride (1-18:1, 2-16:1) -> CoA + triglyceride (1-18:1, 2-16:1, 3-16:0)  (endoplasmic reticulum membrane)
   Genes: ARE1 or ARE2 or DGA1

41. diacylglycerol acyltransferase (1-18:1, 2-18:1, 3-16:0), ER membrane, EC 2.3.1.20, 2.3.1.22, 2.3.1.26
   palmitoyl-CoA + diglyceride (1-18:1, 2-18:1) -> CoA + triglyceride (1-18:1, 2-18:1, 3-16:0)  (endoplasmic reticulum membrane)
   Genes: ARE1 or ARE2 or DGA1

42. diacylglycerol acyltransferase (1-16:0, 2-16:1, 3-16:1), ER membrane, EC 2.3.1.20, 2.3.1.22, 2.3.1.26
   palmitoleoyl-CoA(4-) + diglyceride (1-16:0, 2-16:1) -> CoA + triglyceride (1-16:0, 2-16:1, 3-16:1)  (endoplasmic reticulum membrane)
   Genes: ARE1 or ARE2 or DGA1

43. diacylglycerol acyltransferase (1-16:0, 2-18:1, 3-16:1), ER membrane, EC 2.3.1.20, 2.3.1.22, 2.3.1.26
   palmitoleoyl-CoA(4-) + diglyceride (1-16:0, 2-18:1) -> CoA + triglyceride (1-16:0, 2-18:1, 3-16:1)  (endoplasmic reticulum membrane)
   Genes: ARE1 or ARE2 or DGA1

44. diacylglycerol acyltransferase (1-16:1, 2-16:1, 3-16:1), ER membrane, EC 2.3.1.20, 2.3.1.22, 2.3.1.26
   palmitoleoyl-CoA(4-) + diglyceride (1-16:1, 2-16:1) -> CoA + triglyceride (1-16:1, 2-16:1, 3-16:1)  (endoplasmic reticulum membrane)
   Genes: ARE1 or ARE2 or DGA1

45. diacylglycerol acyltransferase (1-16:1, 2-18:1, 3-16:1), ER membrane, EC 2.3.1.20, 2.3.1.22, 2.3.1.26
   palmitoleoyl-CoA(4-) + diglyceride (1-16:1, 2-18:1) -> CoA + triglyceride (1-16:1, 2-18:1, 3-16:1)  (endoplasmic reticulum membrane)
   Genes: ARE1 or ARE2 or DGA1

46. diacylglycerol acyltransferase (1-18:0, 2-16:1, 3-16:1), ER membrane, EC 2.3.1.20, 2.3.1.22, 2.3.1.26
   palmitoleoyl-CoA(4-) + diglyceride (1-18:0, 2-16:1) -> CoA + triglyceride (1-18:0, 2-16:1, 3-16:1)  (endoplasmic reticulum membrane)
   Genes: ARE1 or ARE2 or DGA1

47. diacylglycerol acyltransferase (1-18:0, 2-18:1, 3-16:1), ER membrane, EC 2.3.1.20, 2.3.1.22, 2.3.1.26
   palmitoleoyl-CoA(4-) + diglyceride (1-18:0, 2-18:1) -> CoA + triglyceride (1-18:0, 2-18:1, 3-16:1)  (endoplasmic reticulum membrane)
   Genes: ARE1 or ARE2 or DGA1

48. diacylglycerol acyltransferase (1-18:1, 2-16:1, 3-16:1), ER membrane, EC 2.3.1.20, 2.3.1.22, 2.3.1.26
   palmitoleoyl-CoA(4-) + diglyceride (1-18:1, 2-16:1) -> CoA + triglyceride (1-18:1, 2-16:1, 3-16:1)  (endoplasmic reticulum membrane)
   Genes: ARE1 or ARE2 or DGA1

49. diacylglycerol acyltransferase (1-18:1, 2-18:1, 3-16:1), ER membrane, EC 2.3.1.20, 2.3.1.22, 2.3.1.26
   palmitoleoyl-CoA(4-) + diglyceride (1-18:1, 2-18:1) -> CoA + triglyceride (1-18:1, 2-18:1, 3-16:1)  (endoplasmic reticulum membrane)
   Genes: ARE1 or ARE2 or DGA1

50. diacylglycerol acyltransferase (1-16:0, 2-16:1, 3-18:0), ER membrane, EC 2.3.1.20, 2.3.1.22, 2.3.1.26
   stearoyl-CoA + diglyceride (1-16:0, 2-16:1) -> CoA + triglyceride (1-16:0, 2-16:1, 3-18:0)  (endoplasmic reticulum membrane)
   Genes: ARE1 or ARE2 or DGA1

51. diacylglycerol acyltransferase (1-16:0, 2-18:1, 3-18:0), ER membrane, EC 2.3.1.20, 2.3.1.22, 2.3.1.26
   stearoyl-CoA + diglyceride (1-16:0, 2-18:1) -> CoA + triglyceride (1-16:0, 2-18:1, 3-18:0)  (endoplasmic reticulum membrane)
   Genes: ARE1 or ARE2 or DGA1

52. diacylglycerol acyltransferase (1-16:1, 2-16:1, 3-18:0), ER membrane, EC 2.3.1.20, 2.3.1.22, 2.3.1.26
   stearoyl-CoA + diglyceride (1-16:1, 2-16:1) -> CoA + triglyceride (1-16:1, 2-16:1, 3-18:0)  (endoplasmic reticulum membrane)
   Genes: ARE1 or ARE2 or DGA1

53. diacylglycerol acyltransferase (1-16:1, 2-18:1, 3-18:0), ER membrane, EC 2.3.1.20, 2.3.1.22, 2.3.1.26
   stearoyl-CoA + diglyceride (1-16:1, 2-18:1) -> CoA + triglyceride (1-16:1, 2-18:1, 3-18:0)  (endoplasmic reticulum membrane)
   Genes: ARE1 or ARE2 or DGA1

54. diacylglycerol acyltransferase (1-18:0, 2-16:1, 3-18:0), ER membrane, EC 2.3.1.20, 2.3.1.22, 2.3.1.26
   stearoyl-CoA + diglyceride (1-18:0, 2-16:1) -> CoA + triglyceride (1-18:0, 2-16:1, 3-18:0)  (endoplasmic reticulum membrane)
   Genes: ARE1 or ARE2 or DGA1

55. diacylglycerol acyltransferase (1-18:0, 2-18:1, 3-18:0), ER membrane, EC 2.3.1.20, 2.3.1.22, 2.3.1.26
   stearoyl-CoA + diglyceride (1-18:0, 2-18:1) -> CoA + triglyceride (1-18:0, 2-18:1, 3-18:0)  (endoplasmic reticulum membrane)
   Genes: ARE1 or ARE2 or DGA1

56. diacylglycerol acyltransferase (1-18:1, 2-16:1, 3-18:0), ER membrane, EC 2.3.1.20, 2.3.1.22, 2.3.1.26
   stearoyl-CoA + diglyceride (1-18:1, 2-16:1) -> CoA + triglyceride (1-18:1, 2-16:1, 3-18:0)  (endoplasmic reticulum membrane)
   Genes: ARE1 or ARE2 or DGA1

57. diacylglycerol acyltransferase (1-18:1, 2-18:1, 3-18:0), ER membrane, EC 2.3.1.20, 2.3.1.22, 2.3.1.26
   stearoyl-CoA + diglyceride (1-18:1, 2-18:1) -> CoA + triglyceride (1-18:1, 2-18:1, 3-18:0)  (endoplasmic reticulum membrane)
   Genes: ARE1 or ARE2 or DGA1

58. diacylglycerol acyltransferase (1-16:0, 2-16:1, 3-18:1), ER membrane, EC 2.3.1.20, 2.3.1.22, 2.3.1.26
   oleoyl-CoA + diglyceride (1-16:0, 2-16:1) -> CoA + triglyceride (1-16:0, 2-16:1, 3-18:1)  (endoplasmic reticulum membrane)
   Genes: ARE1 or ARE2 or DGA1

59. diacylglycerol acyltransferase (1-16:0, 2-18:1, 3-18:1), ER membrane, EC 2.3.1.20, 2.3.1.22, 2.3.1.26
   oleoyl-CoA + diglyceride (1-16:0, 2-18:1) -> CoA + triglyceride (1-16:0, 2-18:1, 3-18:1)  (endoplasmic reticulum membrane)
   Genes: ARE1 or ARE2 or DGA1

60. diacylglycerol acyltransferase (1-16:1, 2-16:1, 3-18:1), ER membrane, EC 2.3.1.20, 2.3.1.22, 2.3.1.26
   oleoyl-CoA + diglyceride (1-16:1, 2-16:1) -> CoA + triglyceride (1-16:1, 2-16:1, 3-18:1)  (endoplasmic reticulum membrane)
   Genes: ARE1 or ARE2 or DGA1

61. diacylglycerol acyltransferase (1-16:1, 2-18:1, 3-18:1), ER membrane, EC 2.3.1.20, 2.3.1.22, 2.3.1.26
   oleoyl-CoA + diglyceride (1-16:1, 2-18:1) -> CoA + triglyceride (1-16:1, 2-18:1, 3-18:1)  (endoplasmic reticulum membrane)
   Genes: ARE1 or ARE2 or DGA1

62. diacylglycerol acyltransferase (1-18:0, 2-16:1, 3-18:1), ER membrane, EC 2.3.1.20, 2.3.1.22, 2.3.1.26
   oleoyl-CoA + diglyceride (1-18:0, 2-16:1) -> CoA + triglyceride (1-18:0, 2-16:1, 3-18:1)  (endoplasmic reticulum membrane)
   Genes: ARE1 or ARE2 or DGA1

63. diacylglycerol acyltransferase (1-18:0, 2-18:1, 3-18:1), ER membrane, EC 2.3.1.20, 2.3.1.22, 2.3.1.26
   oleoyl-CoA + diglyceride (1-18:0, 2-18:1) -> CoA + triglyceride (1-18:0, 2-18:1, 3-18:1)  (endoplasmic reticulum membrane)
   Genes: ARE1 or ARE2 or DGA1

64. diacylglycerol acyltransferase (1-18:1, 2-16:1, 3-18:1), ER membrane, EC 2.3.1.20, 2.3.1.22, 2.3.1.26
   oleoyl-CoA + diglyceride (1-18:1, 2-16:1) -> CoA + triglyceride (1-18:1, 2-16:1, 3-18:1)  (endoplasmic reticulum membrane)
   Genes: ARE1 or ARE2 or DGA1

65. diacylglycerol acyltransferase (1-18:1, 2-18:1, 3-18:1), ER membrane, EC 2.3.1.20, 2.3.1.22, 2.3.1.26
   oleoyl-CoA + diglyceride (1-18:1, 2-18:1) -> CoA + triglyceride (1-18:1, 2-18:1, 3-18:1)  (endoplasmic reticulum membrane)
   Genes: ARE1 or ARE2 or DGA1

66. ergosteryl ester hydrolase (16:1), lipid particle, EC 3.1.1.13
   ergosteryl palmitoleate + H2O -> ergosterol + H+ + palmitoleate  (lipid particle)
   Genes: TGL1 or YEH1

67. ergosteryl ester hydrolase (18:1), lipid particle, EC 3.1.1.13
   H2O + ergosteryl oleate -> ergosterol + H+ + oleate  (lipid particle)
   Genes: TGL1 or YEH1
   MetaNetX MNXR119162

68. TAG lipase (1-16:0, 2-16:1, 3-16:0), lipid particle, EC 3.1.1.-, 3.1.1.3
   triglyceride (1-16:0, 2-16:1, 3-16:0) + H2O -> H+ + palmitate + diglyceride (1-16:0, 2-16:1)  (lipid particle)
   Genes: LDH1 or TGL4 or TGL3 or TGL5 or ATG15

69. TAG lipase (1-16:0, 2-16:1, 3-16:1), lipid particle, EC 3.1.1.-, 3.1.1.3
   triglyceride (1-16:0, 2-16:1, 3-16:1) + H2O -> H+ + palmitoleate + diglyceride (1-16:0, 2-16:1)  (lipid particle)
   Genes: LDH1 or TGL4 or TGL3 or TGL5

70. TAG lipase (1-16:0, 2-16:1, 3-18:0), lipid particle, EC 3.1.1.-, 3.1.1.3
   triglyceride (1-16:0, 2-16:1, 3-18:0) + H2O -> H+ + stearate + diglyceride (1-16:0, 2-16:1)  (lipid particle)
   Genes: LDH1 or TGL4 or TGL3 or TGL5

71. TAG lipase (1-16:0, 2-16:1, 3-18:1), lipid particle, EC 3.1.1.-, 3.1.1.3
   triglyceride (1-16:0, 2-16:1, 3-18:1) + H2O -> H+ + oleate + diglyceride (1-16:0, 2-16:1)  (lipid particle)
   Genes: LDH1 or TGL4 or TGL3 or TGL5

72. TAG lipase (1-16:1, 2-16:1, 3-16:0), lipid particle, EC 3.1.1.-, 3.1.1.3
   triglyceride (1-16:1, 2-16:1, 3-16:0) + H2O -> H+ + palmitate + diglyceride (1-16:1, 2-16:1)  (lipid particle)
   Genes: LDH1 or TGL4 or TGL3 or TGL5

73. TAG lipase (1-16:1, 2-16:1, 3-16:1), lipid particle, EC 3.1.1.-, 3.1.1.3
   triglyceride (1-16:1, 2-16:1, 3-16:1) + H2O -> H+ + palmitoleate + diglyceride (1-16:1, 2-16:1)  (lipid particle)
   Genes: LDH1 or TGL4 or TGL3 or TGL5

74. TAG lipase (1-16:1, 2-16:1, 3-18:0), lipid particle, EC 3.1.1.-, 3.1.1.3
   triglyceride (1-16:1, 2-16:1, 3-18:0) + H2O -> H+ + stearate + diglyceride (1-16:1, 2-16:1)  (lipid particle)
   Genes: LDH1 or TGL4 or TGL3 or TGL5

75. TAG lipase (1-16:1, 2-16:1, 3-18:1), lipid particle, EC 3.1.1.-, 3.1.1.3
   triglyceride (1-16:1, 2-16:1, 3-18:1) + H2O -> H+ + oleate + diglyceride (1-16:1, 2-16:1)  (lipid particle)
   Genes: LDH1 or TGL4 or TGL3 or TGL5

76. TAG lipase (1-18:0, 2-16:1, 3-16:0), lipid particle, EC 3.1.1.-, 3.1.1.3
   triglyceride (1-18:0, 2-16:1, 3-16:0) + H2O -> H+ + palmitate + diglyceride (1-18:0, 2-16:1)  (lipid particle)
   Genes: LDH1 or TGL4 or TGL3 or TGL5

77. TAG lipase (1-18:0, 2-16:1, 3-16:1), lipid particle, EC 3.1.1.-, 3.1.1.3
   triglyceride (1-18:0, 2-16:1, 3-16:1) + H2O -> H+ + palmitoleate + diglyceride (1-18:0, 2-16:1)  (lipid particle)
   Genes: LDH1 or TGL4 or TGL3 or TGL5

78. TAG lipase (1-18:0, 2-16:1, 3-18:0), lipid particle, EC 3.1.1.-, 3.1.1.3
   triglyceride (1-18:0, 2-16:1, 3-18:0) + H2O -> H+ + stearate + diglyceride (1-18:0, 2-16:1)  (lipid particle)
   Genes: LDH1 or TGL4 or TGL3 or TGL5

79. TAG lipase (1-18:0, 2-16:1, 3-18:1), lipid particle, EC 3.1.1.-, 3.1.1.3
   triglyceride (1-18:0, 2-16:1, 3-18:1) + H2O -> H+ + oleate + diglyceride (1-18:0, 2-16:1)  (lipid particle)
   Genes: LDH1 or TGL4 or TGL3 or TGL5

80. TAG lipase (1-18:1, 2-16:1, 3-16:0), lipid particle, EC 3.1.1.-, 3.1.1.3
   triglyceride (1-18:1, 2-16:1, 3-16:0) + H2O -> H+ + palmitate + diglyceride (1-18:1, 2-16:1)  (lipid particle)
   Genes: LDH1 or TGL4 or TGL3 or TGL5

81. TAG lipase (1-18:1, 2-16:1, 3-16:1), lipid particle, EC 3.1.1.-, 3.1.1.3
   triglyceride (1-18:1, 2-16:1, 3-16:1) + H2O -> H+ + palmitoleate + diglyceride (1-18:1, 2-16:1)  (lipid particle)
   Genes: LDH1 or TGL4 or TGL3 or TGL5

82. TAG lipase (1-18:1, 2-16:1, 3-18:0), lipid particle, EC 3.1.1.-, 3.1.1.3
   triglyceride (1-18:1, 2-16:1, 3-18:0) + H2O -> H+ + stearate + diglyceride (1-18:1, 2-16:1)  (lipid particle)
   Genes: LDH1 or TGL4 or TGL3 or TGL5

83. TAG lipase (1-18:1, 2-16:1, 3-18:1), lipid particle, EC 3.1.1.-, 3.1.1.3
   triglyceride (1-18:1, 2-16:1, 3-18:1) + H2O -> H+ + oleate + diglyceride (1-18:1, 2-16:1)  (lipid particle)
   Genes: LDH1 or TGL4 or TGL3 or TGL5

84. TAG lipase (1-16:0, 2-18:1, 3-16:0), lipid particle, EC 3.1.1.-, 3.1.1.3
   triglyceride (1-16:0, 2-18:1, 3-16:0) + H2O -> H+ + palmitate + diglyceride (1-16:0, 2-18:1)  (lipid particle)
   Genes: LDH1 or TGL4 or TGL3 or TGL5

85. TAG lipase (1-16:0, 2-18:1, 3-16:1), lipid particle, EC 3.1.1.-, 3.1.1.3
   triglyceride (1-16:0, 2-18:1, 3-16:1) + H2O -> H+ + palmitoleate + diglyceride (1-16:0, 2-18:1)  (lipid particle)
   Genes: LDH1 or TGL4 or TGL3 or TGL5

86. TAG lipase (1-16:0, 2-18:1, 3-18:0), lipid particle, EC 3.1.1.-, 3.1.1.3
   triglyceride (1-16:0, 2-18:1, 3-18:0) + H2O -> H+ + stearate + diglyceride (1-16:0, 2-18:1)  (lipid particle)
   Genes: LDH1 or TGL4 or TGL3 or TGL5

87. TAG lipase (1-16:0, 2-18:1, 3-18:1), lipid particle, EC 3.1.1.-, 3.1.1.3
   triglyceride (1-16:0, 2-18:1, 3-18:1) + H2O -> H+ + oleate + diglyceride (1-16:0, 2-18:1)  (lipid particle)
   Genes: LDH1 or TGL4 or TGL3 or TGL5

88. TAG lipase (1-16:1, 2-18:1, 3-16:0), lipid particle, EC 3.1.1.-, 3.1.1.3
   triglyceride (1-16:1, 2-18:1, 3-16:0) + H2O -> H+ + palmitate + diglyceride (1-16:1, 2-18:1)  (lipid particle)
   Genes: LDH1 or TGL4 or TGL3 or TGL5

89. TAG lipase (1-16:1, 2-18:1, 3-16:1), lipid particle, EC 3.1.1.-, 3.1.1.3
   triglyceride (1-16:1, 2-18:1, 3-16:1) + H2O -> H+ + palmitoleate + diglyceride (1-16:1, 2-18:1)  (lipid particle)
   Genes: LDH1 or TGL4 or TGL3 or TGL5

90. TAG lipase (1-16:1, 2-18:1, 3-18:0), lipid particle, EC 3.1.1.-, 3.1.1.3
   triglyceride (1-16:1, 2-18:1, 3-18:0) + H2O -> H+ + stearate + diglyceride (1-16:1, 2-18:1)  (lipid particle)
   Genes: LDH1 or TGL4 or TGL3 or TGL5

91. TAG lipase (1-16:1, 2-18:1, 3-18:1), lipid particle, EC 3.1.1.-, 3.1.1.3
   triglyceride (1-16:1, 2-18:1, 3-18:1) + H2O -> H+ + oleate + diglyceride (1-16:1, 2-18:1)  (lipid particle)
   Genes: LDH1 or TGL4 or TGL3 or TGL5

92. TAG lipase (1-18:0, 2-18:1, 3-16:0), lipid particle, EC 3.1.1.-, 3.1.1.3
   triglyceride (1-18:0, 2-18:1, 3-16:0) + H2O -> H+ + palmitate + diglyceride (1-18:0, 2-18:1)  (lipid particle)
   Genes: LDH1 or TGL4 or TGL3 or TGL5

93. TAG lipase (1-18:0, 2-18:1, 3-16:1), lipid particle, EC 3.1.1.-, 3.1.1.3
   triglyceride (1-18:0, 2-18:1, 3-16:1) + H2O -> H+ + palmitoleate + diglyceride (1-18:0, 2-18:1)  (lipid particle)
   Genes: LDH1 or TGL4 or TGL3 or TGL5

94. TAG lipase (1-18:0, 2-18:1, 3-18:0), lipid particle, EC 3.1.1.-, 3.1.1.3
   triglyceride (1-18:0, 2-18:1, 3-18:0) + H2O -> H+ + stearate + diglyceride (1-18:0, 2-18:1)  (lipid particle)
   Genes: LDH1 or TGL4 or TGL3 or TGL5

95. TAG lipase (1-18:0, 2-18:1, 3-18:1), lipid particle, EC 3.1.1.-, 3.1.1.3
   triglyceride (1-18:0, 2-18:1, 3-18:1) + H2O -> H+ + oleate + diglyceride (1-18:0, 2-18:1)  (lipid particle)
   Genes: LDH1 or TGL4 or TGL3 or TGL5

96. TAG lipase (1-18:1, 2-18:1, 3-16:0), lipid particle, EC 3.1.1.-, 3.1.1.3
   triglyceride (1-18:1, 2-18:1, 3-16:0) + H2O -> H+ + palmitate + diglyceride (1-18:1, 2-18:1)  (lipid particle)
   Genes: LDH1 or TGL4 or TGL3 or TGL5

97. TAG lipase (1-18:1, 2-18:1, 3-16:1), lipid particle, EC 3.1.1.-, 3.1.1.3
   triglyceride (1-18:1, 2-18:1, 3-16:1) + H2O -> H+ + palmitoleate + diglyceride (1-18:1, 2-18:1)  (lipid particle)
   Genes: LDH1 or TGL4 or TGL3 or TGL5

98. TAG lipase (1-18:1, 2-18:1, 3-18:0), lipid particle, EC 3.1.1.-, 3.1.1.3
   triglyceride (1-18:1, 2-18:1, 3-18:0) + H2O -> H+ + stearate + diglyceride (1-18:1, 2-18:1)  (lipid particle)
   Genes: LDH1 or TGL4 or TGL3 or TGL5

99. TAG lipase (1-18:1, 2-18:1, 3-18:1), lipid particle, EC 3.1.1.-, 3.1.1.3
   triglyceride (1-18:1, 2-18:1, 3-18:1) + H2O -> H+ + oleate + diglyceride (1-18:1, 2-18:1)  (lipid particle)
   Genes: LDH1 or TGL4 or TGL3 or TGL5

100. PC phospholipase A2 (1-16:0, 2-16:1), lipid particle, EC 3.1.1.3
   H2O + phosphatidylcholine (1-16:0, 2-16:1) -> H+ + palmitoleate + 1-acylglycerophosphocholine (16:0)  (lipid particle)
   Genes: TGL4

101. PC phospholipase A2 (1-16:1, 2-16:1), lipid particle, EC 3.1.1.3
   H2O + phosphatidylcholine (1-16:1, 2-16:1) -> H+ + palmitoleate + 1-acylglycerophosphocholine (16:1)  (lipid particle)
   Genes: TGL4

102. PC phospholipase A2 (1-18:0, 2-16:1), lipid particle, EC 3.1.1.3
   H2O + phosphatidylcholine (1-18:0, 2-16:1) -> H+ + palmitoleate + 1-acylglycerophosphocholine (18:0)  (lipid particle)
   Genes: TGL4

103. PC phospholipase A2 (1-18:1, 2-16:1), lipid particle, EC 3.1.1.3
   H2O + phosphatidylcholine (1-18:1, 2-16:1) -> H+ + palmitoleate + 1-acylglycerophosphocholine (18:1)  (lipid particle)
   Genes: TGL4

104. PC phospholipase A2 (1-16:0, 2-18:1), lipid particle, EC 3.1.1.3
   H2O + phosphatidylcholine (1-16:0, 2-18:1) -> H+ + oleate + 1-acylglycerophosphocholine (16:0)  (lipid particle)
   Genes: TGL4

105. PC phospholipase A2 (1-16:1, 2-18:1), lipid particle, EC 3.1.1.3
   H2O + phosphatidylcholine (1-16:1, 2-18:1) -> H+ + oleate + 1-acylglycerophosphocholine (16:1)  (lipid particle)
   Genes: TGL4

106. PC phospholipase A2 (1-18:0, 2-18:1), lipid particle, EC 3.1.1.3
   H2O + phosphatidylcholine (1-18:0, 2-18:1) -> H+ + oleate + 1-acylglycerophosphocholine (18:0)  (lipid particle)
   Genes: TGL4

107. PC phospholipase A2 (1-18:1, 2-18:1), lipid particle, EC 3.1.1.3
   H2O + phosphatidylcholine (1-18:1, 2-18:1) -> H+ + oleate + 1-acylglycerophosphocholine (18:1)  (lipid particle)
   Genes: TGL4

108. PE phospholipase A2 (1-16:0, 2-16:1), lipid particle, EC 3.1.1.3
   H2O + phosphatidylethanolamine (1-16:0, 2-16:1) -> H+ + palmitoleate + 1-acylglycerophosphoethanolamine (16:0)  (lipid particle)
   Genes: TGL4

109. PE phospholipase A2 (1-16:1, 2-16:1), lipid particle, EC 3.1.1.3
   H2O + phosphatidylethanolamine (1-16:1, 2-16:1) -> H+ + palmitoleate + 1-acylglycerophosphoethanolamine (16:1)  (lipid particle)
   Genes: TGL4

110. PE phospholipase A2 (1-18:0, 2-16:1), lipid particle, EC 3.1.1.3
   H2O + phosphatidylethanolamine (1-18:0, 2-16:1) -> H+ + palmitoleate + 1-acylglycerophosphoethanolamine (18:0)  (lipid particle)
   Genes: TGL4

111. PE phospholipase A2 (1-18:1, 2-16:1), lipid particle, EC 3.1.1.3
   H2O + phosphatidylethanolamine (1-18:1, 2-16:1) -> H+ + palmitoleate + 1-acylglycerophosphoethanolamine (18:1)  (lipid particle)
   Genes: TGL4

112. PE phospholipase A2 (1-16:0, 2-18:1), lipid particle, EC 3.1.1.3
   H2O + phosphatidylethanolamine (1-16:0, 2-18:1) -> H+ + oleate + 1-acylglycerophosphoethanolamine (16:0)  (lipid particle)
   Genes: TGL4

113. PE phospholipase A2 (1-16:1, 2-18:1), lipid particle, EC 3.1.1.3
   H2O + phosphatidylethanolamine (1-16:1, 2-18:1) -> H+ + oleate + 1-acylglycerophosphoethanolamine (16:1)  (lipid particle)
   Genes: TGL4

114. PE phospholipase A2 (1-18:0, 2-18:1), lipid particle, EC 3.1.1.3
   H2O + phosphatidylethanolamine (1-18:0, 2-18:1) -> H+ + oleate + 1-acylglycerophosphoethanolamine (18:0)  (lipid particle)
   Genes: TGL4

115. PE phospholipase A2 (1-18:1, 2-18:1), lipid particle, EC 3.1.1.3
   H2O + phosphatidylethanolamine (1-18:1, 2-18:1) -> H+ + oleate + 1-acylglycerophosphoethanolamine (18:1)  (lipid particle)
   Genes: TGL4

Genes: ARE1, ARE2, ERG24, ERG5, ERG26, ERG27, ERG25, ERG3, ERG2, ERG4, ERG11, NCP1, ERG7, ERG6, ERG1, ERG9, SLC1, TGL4, TGL5, DGA1, TGL1, YEH1, LDH1, TGL3, ATG15